AGORA2 Kytococcus sedentarius DSM 20547: Nucleotide salvage pathway
Organism: Kytococcus sedentarius DSM 20547
4 reactions and 4 genes.
Reactions are grouped by the subsystem they have in other AGORA2 strains.

- Adenine + 5-Phospho-alpha-D-ribose 1-diphosphate => AMP + Diphosphate in the cytoplasm. Adenine Phosphoribosyltransferase (EC 2.4.2.7, 2.4.2.8), encoded by g.1725.peg.29.
- Guanine + 5-Phospho-alpha-D-ribose 1-diphosphate => GMP + Diphosphate in the cytoplasm. Guanine Phosphoribosyltransferase (EC 2.4.2.22, 2.4.2.7, 2.4.2.8), encoded by g.1725.peg.1273.
- Hypoxanthine + 5-Phospho-alpha-D-ribose 1-diphosphate => IMP + Diphosphate in the cytoplasm. Hypoxanthine Phosphoribosyltransferase (Hypoxanthine) (EC 2.4.2.8), encoded by g.1725.peg.1273.
- 5-Phospho-alpha-D-ribose 1-diphosphate + uracil => Diphosphate + UMP in the cytoplasm. uracil phosphoribosyltransferase (EC 2.4.2.9), encoded by (g.1725.peg.374 or g.1725.peg.1965) and g.1725.peg.374.